Pentose phosphate pathway in Streptococcus agalactiae str Gottschalk 1002A
Subsystem of AGORA2 Streptococcus agalactiae str Gottschalk 1002A, a genome-scale metabolic model of Streptococcus agalactiae str Gottschalk 1002A, version 2.01. It holds 17 reactions and 26 genes.

1. 5-dehydro-D-gluconate reductase, EC 1.1.1.69
   5-Dehydro-D-gluconate + proton + Nicotinamide adenine dinucleotide phosphate - reduced <=> D-gluconate + Nicotinamide adenine dinucleotide phosphate  (cytosol)
   Genes: WP_000139169.1

2. Deoxyribokinase, EC 2.7.1.15
   ATP + 2-deoxy-D-ribose => 2-deoxy-D-ribose 5-phosphate(2-) + ADP + proton  (cytosol)
   Genes: SAG0192_RS119930 or WP_000065860.1

3. 2-Deoxy-D-ribose-5-phosphate acetaldehyde-lyase, EC 4.1.2.4
   2-deoxy-D-ribose 5-phosphate(2-) <=> Acetaldehyde + Glyceraldehyde 3-phosphate  (cytosol)
   Genes: SAG0192_RS119125

4. 2-dehydro-3-deoxy-D-gluconate-6-phosphate, EC 4.1.2.14
   2-Dehydro-3-deoxy-D-gluconate 6-phosphate <=> Glyceraldehyde 3-phosphate + Pyruvate  (cytosol)
   Genes: 1105236.3.1455_1.peg or 1105236.3.650_1.peg

5. Transaldolase, EC 2.2.1.2
   Glyceraldehyde 3-phosphate + Sedoheptulose 7-phosphate <=> D-Erythrose 4-phosphate + D-Fructose 6-phosphate  (cytosol)
   Genes: 1105236.3.1711_41.peg

6. Sedoheptulose 1,7-bisphosphate D-glyceraldehyde-3-phosphate-lyase, EC 4.1.2.13
   Sedoheptulose 1,7-bisphosphate <=> Dihydroxyacetone phosphate + D-Erythrose 4-phosphate  (cytosol)
   Genes: SAG0192_RS119970

7. Transketolase, EC 2.2.1.1
   D-Erythrose 4-phosphate + D-xylulose 5-phosphate(2-) <=> D-Fructose 6-phosphate + Glyceraldehyde 3-phosphate  (cytosol)
   Genes: 1105236.3.496_42.peg or 1105236.3.589_44.peg or 1105236.3.590_43.peg

8. Transketolase, EC 2.2.1.1
   alpha-D-Ribose 5-phosphate + D-xylulose 5-phosphate(2-) <=> Glyceraldehyde 3-phosphate + Sedoheptulose 7-phosphate  (cytosol)
   Genes: 1105236.3.496_42.peg or 1105236.3.589_44.peg or 1105236.3.590_43.peg

9. ATPSedoheptulose 7-phosphate 1-phosphotransferase, EC 2.7.1.11
   ATP + Sedoheptulose 7-phosphate => ADP + proton + Sedoheptulose 1,7-bisphosphate  (cytosol)
   Genes: SAG0192_RS114940 or SAG0192_RS112620

10. ATP:Sedoheptulose 1-Phosphotransferase, EC 2.7.1.3
   Sedoheptulose + ATP <=> Sedoheptulose 1-phosphate + ADP + proton  (cytosol)
   Genes: SAG0192_RS114985

11. Ribokinase, EC 2.7.1.15
   ATP + D-ribose => ADP + proton + alpha-D-Ribose 5-phosphate  (cytosol)
   Genes: SAG0192_RS119930 or WP_000065860.1

12. Phosphoribosylpyrophosphate Synthetase, EC 2.7.6.1
   ATP + alpha-D-Ribose 5-phosphate <=> AMP + proton + 5-Phospho-alpha-D-ribose 1-diphosphate  (cytosol)
   Genes: SAG0192_RS118640 or SAG0192_RS115775

13. Ribose-5-Phosphate Isomerase, EC 5.3.1.6
   alpha-D-Ribose 5-phosphate <=> D-ribulose 5-phosphate(2-)  (cytosol)
   Genes: 1105236.3.116_39.peg

14. Ribulose 5-Phosphate 3-Epimerase, EC 5.1.3.1
   D-ribulose 5-phosphate(2-) <=> D-xylulose 5-phosphate(2-)  (cytosol)
   Genes: (SAG0192_RS112375 or WP_000106179.1) or (SAG0192_RS120135 or WP_000139165.1)

15. D-Xylulose 5-phosphate D-glyceraldehyde-3-phosphate-lyase, EC 4.1.2.22
   hydrogenphosphate + D-xylulose 5-phosphate(2-) => Acetyl phosphate + Glyceraldehyde 3-phosphate + Water  (cytosol)
   Genes: SAG0192_RS112485 or WP_001288409.1

16. D-Ribulokinase, EC 2.7.1.47
   ATP + D-ribulose => ADP + proton + D-ribulose 5-phosphate(2-)  (cytosol)
   Genes: WP_000280427.1 or SAG0192_RS114585

17. Xylulokinase, EC 2.7.1.17
   ATP + D-xylulose => ADP + proton + D-xylulose 5-phosphate(2-)  (cytosol)
   Genes: SAG0192_RS112505